Organism: Homo sapiens
Category: Metabolic

Summary:
A triglyceride (TG, triacylglycerol, TAG, or triacylglyceride) is an ester derived from glycerol and three fatty acids. Triglycerides are the main constituents of body fat in humans and other animals, as well as vegetable fat. They are also present in the blood to enable the bidirectional transference of adipose fat and blood glucose from the liver, and are a major component of human skin oils. (Wikipedia) De novo biosynthesis of triglycerides is also known as the phosphatidic acid pathway, and it is mainly associated with the liver and adipose tissue. All membrane-localized enzymes are coloured dark green in the image. First, dihydroxyacetone phosphate (or glycerone phosphate) from glycolysis is used by the cytosolic enzyme glycerol-3-phosphate dehydrogenase [NAD(+)] to synthesize sn-glycerol 3-phosphate. Second, the mitochondrial outer membrane enzyme glycerol-3-phosphate acyltransferase esterifies an acyl-group to the sn-1 position of sn-glycerol 3-phosphate to form 1-acyl-sn-glycerol 3-phosphate (lysophosphatidic acid or LPA). The next three steps are localized to the endoplasmic reticulum membrane. The enzyme 1-acyl-sn-glycerol-3-phosphate acyltransferase converts LPA into phosphatidic acid (1,2-diacyl-sn-glycerol 3-phosphate) by esterifying an acyl-group to the sn-2 position of the glycerol backbone. Next, magnesium-dependent phosphatidate phosphatase catalyzes the conversion of phosphatidic acid into diacylglycerol. Last, the enzyme diacylglycerol O-acyltransferase synthesizes triacylglycerol from diacylglycerol and a fatty acyl-CoA.

Reactions and transport:
1. NADH + Dihydroxyacetone phosphate + Hydrogen Ion => NAD + Glycerol 3-phosphate; catalysed by Glycerol-3-phosphate dehydrogenase [NAD(+)], cytoplasmic (GPD1)
2. Nonadecanoyl-CoA + Glycerol 3-phosphate => Coenzyme A + LPA(19:0/0:0); catalysed by Glycerol-3-phosphate acyltransferase 1, mitochondrial (GPAM)
3. Heneicosanoyl-CoA + LPA(19:0/0:0) => Coenzyme A + PA(19:0/21:0); catalysed by 1-acyl-sn-glycerol-3-phosphate acyltransferase alpha (AGPAT1)
4. Water + PA(19:0/21:0) => DG(19:0/21:0/0:0) + Phosphate; catalysed by Phosphatidate phosphatase LPIN1 (LPIN1)
5. DG(19:0/21:0/0:0) + Isoeicosanoyl-CoA => Coenzyme A + TG(19:0/21:0/i-20:0); catalysed by Diacylglycerol O-acyltransferase 1 (DGAT1)

Linked pathways:
Glycolysis via Dihydroxyacetone phosphate

Proteins:
Glycerol-3-phosphate acyltransferase 1, mitochondrial (GPAM, Q9HCL2); Glycerol-3-phosphate dehydrogenase [NAD(+)], cytoplasmic (GPD1, P21695); 1-acyl-sn-glycerol-3-phosphate acyltransferase alpha (AGPAT1, Q99943); Diacylglycerol O-acyltransferase 1 (DGAT1, O75907); Phosphatidate phosphatase LPIN1 (LPIN1, Q14693)

Metabolites:
Coenzyme A; DG(19:0/21:0/0:0); Dihydroxyacetone phosphate; Glycerol 3-phosphate; Heneicosanoyl-CoA; Hydrogen Ion; Isoeicosanoyl-CoA; LPA(19:0/0:0); NAD; NADH; Nonadecanoyl-CoA; PA(19:0/21:0); Phosphate; TG(19:0/21:0/i-20:0); Water

References:
PMID 18238778, PMID 21873652, PMID 16214399, PMID 8944226, PMID 24549054, PMID 7772607, PMID 14702039, PMID 17974005

Pathway: De Novo Triacylglycerol Biosynthesis TG(19:0/21:0/i-20:0) (SMP0033426, PW034328)